# Terpenoid backbone biosynthesis - Ochrobactrum sp. EEELCW01
KEGG pathway ocl00900
Organism: Ochrobactrum sp. EEELCW01 (Prokaryotes > Bacteria > Alphaproteobacteria > Ochrobactrum)
The steps and any description are KEGG's general ones. This genome's genes are matched to them by orthology.
Only part of this genome's gene assignments is listed here.
Class: Metabolism > Metabolism of terpenoids and polyketides

## C10-C20 isoprenoid biosynthesis, bacteria (module M00364, partly present)
1. Dimethylallyl diphosphate + Isopentenyl diphosphate => Geranyl diphosphate. Dimethylallyl diphosphate + Isopentenyl diphosphate <=> Diphosphate + Geranyl diphosphate (R01658, EC 2.5.1.1). Catalysed by farnesyl diphosphate synthase: GTN27_10635.
2. Geranyl diphosphate + Isopentenyl diphosphate => trans,trans-Farnesyl diphosphate. Geranyl diphosphate + Isopentenyl diphosphate <=> Diphosphate + trans,trans-Farnesyl diphosphate (R02003, EC 2.5.1.10). Catalysed by farnesyl diphosphate synthase: GTN27_10635.
3. trans,trans-Farnesyl diphosphate + Isopentenyl diphosphate => Geranylgeranyl diphosphate. Reaction R02061.

## Further reactions
Acetyl-CoA <=> Acetoacetyl-CoA. 2 Acetyl-CoA <=> CoA + Acetoacetyl-CoA (R00238, EC 2.3.1.9). Catalysed by acetyl-CoA C-acetyltransferase: GTN27_10615, GTN27_14995, GTN27_19205.
trans-Anhydromevalonate 5-phosphate => Isopentenyl phosphate. trans-Anhydromevalonate 5-phosphate <=> Isopentenyl phosphate + CO2 (R12895, EC 4.1.1.126). Catalysed by flavin prenyltransferase: GTN27_19145, GTN27_21615.
4-(Cytidine 5'-diphospho)-2-C-methyl-D-erythritol => 2-Phospho-4-(cytidine 5'-diphospho)-2-C-methyl-D-erythritol. 4-(Cytidine 5'-diphospho)-2-C-methyl-D-erythritol + ATP <=> 2-Phospho-4-(cytidine 5'-diphospho)-2-C-methyl-D-erythritol + ADP (R05634, EC 2.7.1.148). Catalysed by 4-diphosphocytidyl-2-C-methyl-D-erythritol kinase: GTN27_02305.
2-C-Methyl-D-erythritol 2,4-cyclodiphosphate => 1-Hydroxy-2-methyl-2-butenyl 4-diphosphate. 2-C-Methyl-D-erythritol 2,4-cyclodiphosphate + 2 Reduced ferredoxin <=> 1-Hydroxy-2-methyl-2-butenyl 4-diphosphate + H2O + 2 Oxidized ferredoxin (R08689, EC 1.17.7.1). Catalysed by (E)-4-hydroxy-3-methylbut-2-enyl-diphosphate synthase: ispG (GTN27_10650).
2-C-Methyl-D-erythritol 2,4-cyclodiphosphate => 1-Hydroxy-2-methyl-2-butenyl 4-diphosphate. 1-Hydroxy-2-methyl-2-butenyl 4-diphosphate + H2O + Oxidized flavodoxin <=> 2-C-Methyl-D-erythritol 2,4-cyclodiphosphate + Reduced flavodoxin (R10859, EC 1.17.7.3). Catalysed by (E)-4-hydroxy-3-methylbut-2-enyl-diphosphate synthase: ispG.
1-Hydroxy-2-methyl-2-butenyl 4-diphosphate => Isopentenyl diphosphate. 1-Hydroxy-2-methyl-2-butenyl 4-diphosphate + 2 Reduced ferredoxin + 2 H+ <=> Isopentenyl diphosphate + 2 Oxidized ferredoxin + H2O (R05884, EC 1.17.7.4). Catalysed by 4-hydroxy-3-methylbut-2-en-1-yl diphosphate reductase: ispH (GTN27_02685).
1-Hydroxy-2-methyl-2-butenyl 4-diphosphate => Dimethylallyl diphosphate. Dimethylallyl diphosphate + 2 Oxidized ferredoxin + H2O <=> 1-Hydroxy-2-methyl-2-butenyl 4-diphosphate + 2 Reduced ferredoxin + 2 H+ (R08210, EC 1.17.7.4). Catalysed by 4-hydroxy-3-methylbut-2-en-1-yl diphosphate reductase: ispH.
trans,trans-Farnesyl diphosphate => all-trans-Octaprenyl diphosphate. trans,trans-Farnesyl diphosphate + 5 Isopentenyl diphosphate <=> all-trans-Octaprenyl diphosphate + 5 Diphosphate (R09248, EC 2.5.1.90). Catalysed by octaprenyl-diphosphate synthase: GTN27_02340.
